Triacylglycerol Degradation TG(20:1(13Z)/18:1(11Z)/16:0) (SMP0013798, PW014662)

Organism: Arabidopsis thaliana
Category: Metabolic

Summary:
In higher plants, the primary seed storage reserve is triacylglycerol rather than carbohydrates. Thus, triacylglycerol degradation is an important pathway from which plants obtain energy for growth. First, triacylglycerol lipase, an enzyme localized to the oil body (storage vacuole) membrane, catalyzes the conversion of a triglyceride into a 1,2-diglyceride. Second, the predicted enzyme diglyceride lipase (coloured orange in the image) is theorized to catalyze the conversion of a 1,2-diglyceride iinto a 2-acylglycerol. Third, a 2-acylglycerol is spontaneously converted into a 1-monoglyceride. Fourth, acylhydrolase catalyzes the conversion of a 1-monoglyceride into glycerol. Fifth, glycerol kinase catalyzes the conversion of glycerol into glycerol 3-phosphate. Sixth, glycerol-3-phosphate dehydrogenase (coloured dark green in the image), localized to the mitochondrial inner membrane, catalyzes the conversion of glycerol 3-phosphate into glycerone phosphate.

Reactions:
1. Water + TG(20:1(13Z)/18:1(11Z)/16:0) => Palmitic acid + Hydrogen Ion + DG(20:1(13Z)/18:1(11Z)/0:0); enzyme: triacylglycerol lipase (SDP1); EC 3.1.1.3
2. Water + DG(20:1(13Z)/18:1(11Z)/0:0) => Hydrogen Ion + Paullinic acid + MG(0:0/18:1(11Z)/0:0); enzyme: diglyceride lipase (?); EC 3.1.1.34/3.1.1.79
3. MG(0:0/18:1(11Z)/0:0) => MG(18:1(11Z)/0:0/0:0); spontaneous
4. Water + MG(18:1(11Z)/0:0/0:0) => Glycerol + Hydrogen Ion + cis-Vaccenic acid; enzyme: acylhydrolase (DSEL); EC 3.1.1.23
5. Glycerol + Adenosine triphosphate <=> Adenosine diphosphate + Hydrogen Ion + Glycerol 3-phosphate; enzyme: glycerol kinase (NHO1); EC 2.7.1.30
6. Transport: Glycerol 3-phosphate [Cytosol] => Glycerol 3-phosphate [Mitochondrial Inner Membrane]; transporter: glycerol 3-phosphate transporter (?)
7. Glycerol 3-phosphate + an electron-transfer quinone => Glycerone phosphate + electron-transfer quinol; enzyme: glycerol-3-phosphate dehydrogenase (SDP6); EC 1.1.5.3

Linked pathways:
diacylglycerol and triacylglycerol biosynthesis via TG(20:1(13Z)/18:1(11Z)/16:0)

Proteins:
glycerol kinase (NHO1, Q9M8L4); acylhydrolase (DSEL, O49523); glycerol 3-phosphate transporter (?, Z0Z000); glycerol-3-phosphate dehydrogenase (SDP6, Q9SS48); diglyceride lipase (?, Z0Z000); triacylglycerol lipase (SDP1, Q9LZA6)

Metabolites:
Adenosine diphosphate; Adenosine triphosphate; DG(20:1(13Z)/18:1(11Z)/0:0); Glycerol; Glycerol 3-phosphate; Glycerone phosphate; Hydrogen Ion; MG(0:0/18:1(11Z)/0:0); MG(18:1(11Z)/0:0/0:0); Palmitic acid; Paullinic acid; TG(20:1(13Z)/18:1(11Z)/16:0); Water; an electron-transfer quinone; cis-Vaccenic acid; electron-transfer quinol

References:
PMID 22303259, PMID 21477884, PMID 14756771, PMID 12586344